bin24.mdl (vicru93/Community-scale-metabolic-modelling-in-AD): Lysine biosynthesis
Organism: an organism or community that the file does not name
12 reactions and 14 genes.
The model file names no subsystems; reactions are grouped by the subsystem or pathway that their identifiers have in BiGG, VMH, KEGG or MetaCyc, so a group may be only a fragment of its pathway.

reaction | equation | compartment | EC | gene rule | PMID
rxn40037_c0: L-aspartate-4-semialdehyde hydro-lyase [adding pyruvate and cyclizing; (2S,4S)-4-hydroxy-2,3,4,5-tetrahydrodipicolinate-forming] | Pyruvate + L-Aspartate4-semialdehyde -> H2O + H+ + (2S,4S)-4-Hydroxy-2,3,4,5-tetrahydrodipicolinate | cytosol | 4.3.3.7 | Veillonellaceae_bacterium.CDS.772 and Veillonellaceae_bacterium.CDS.772_mRNA | -
rxn39452_c0: 2,3,4,5-tetrahydrodipicolinate:NADP+ 4-oxidoreductase | H2O + NADP + tetrahydrodipicolinate <-> NADPH + H+ + (2S,4S)-4-Hydroxy-2,3,4,5-tetrahydrodipicolinate | cytosol | - | Veillonellaceae_bacterium.CDS.747 and Veillonellaceae_bacterium.CDS.747_mRNA | -
rxn39451_c0: 2,3,4,5-tetrahydrodipicolinate:NAD+ 4-oxidoreductase | H2O + NAD + tetrahydrodipicolinate <-> NADH + H+ + (2S,4S)-4-Hydroxy-2,3,4,5-tetrahydrodipicolinate | cytosol | 1.17.1.8 | Veillonellaceae_bacterium.CDS.747 and Veillonellaceae_bacterium.CDS.747_mRNA | -
rxn03012_c0: rxn03012 | L-2-Amino-6-oxopimelate -> H2O + H+ + tetrahydrodipicolinate | cytosol | 3.5.99.- | - | -
rxn02929_c0: 2,3,4,5-Tetrahydrodipicolinate:NADP+ oxidoreductase | NADP + tetrahydrodipicolinate <-> NADPH + H+ + Dihydrodipicolinate | cytosol | 1.3.1.26 | Veillonellaceae_bacterium.CDS.747 and Veillonellaceae_bacterium.CDS.747_mRNA | -
rxn03030_c0: Acetyl-CoA:L-2,3,4,5-tetrahydrodipicolinate N2-acetyltransferase | H2O + Acetyl-CoA + tetrahydrodipicolinate -> CoA + L-2-Acetamido-6-oxopimelate | cytosol | 2.3.1.89 | - | -
rxn03086_c0: Acetyl-L,L-diaminopimelate aminotransferase | L-2-Acetamido-6-oxopimelate + L-Glutamate -> N-acetyl-LL-2,6-diaminopimelate + 2-Oxoglutarate | cytosol | 2.6.1.- | - | -
rxn01972_c0: N6-Acetyl-LL-2,6-diaminoheptanedioate amidohydrolase | H2O + N-acetyl-LL-2,6-diaminopimelate -> Acetate + LL-2,6-Diaminopimelate | cytosol | 3.5.1.47 | - | -
rxn01974_c0: LL-2,6-Diaminoheptanedioate 2-epimerase | LL-2,6-Diaminopimelate <-> meso-2,6-Diaminopimelate | cytosol | 5.1.1.7 | Veillonellaceae_bacterium.CDS.2281 and Veillonellaceae_bacterium.CDS.2281_mRNA | -
rxn02011_c0: UDP-N-acetylmuramoyl-L-alanyl-D-glutamate:(L)-meso-2,6-diaminoheptanedioate gamma-ligase (ADP-forming) | ATP + meso-2,6-Diaminopimelate + UDP-N-acetylmuramoyl-L-alanyl-D-glutamate -> ADP + Phosphate + H+ + UDP-N-acetylmuramoyl-L-alanyl-D-gamma-glutamyl-meso-2-6-diaminopimelate | cytosol | 6.3.2.13 | Veillonellaceae_bacterium.CDS.1671_mRNA and Veillonellaceae_bacterium.CDS.1671 | -
rxn03164_c0: UDP-N-acetylmuramoyl-L-alanyl-D-glutamyl-meso-2,6-diaminoheptanedioate:D-alanyl-D-alanine ligase(ADP-forming) | ATP + Ala-Ala + UDP-N-acetylmuramoyl-L-alanyl-D-gamma-glutamyl-meso-2-6-diaminopimelate -> ADP + Phosphate + H+ + UDP-N-acetylmuramoyl-L-alanyl-D-glutamyl-6-carboxy-L-lysyl-D-alanyl- D-alanine | cytosol | 6.3.2.15, 6.3.2.10 | Veillonellaceae_bacterium.CDS.2304 and Veillonellaceae_bacterium.CDS.1670 and Veillonellaceae_bacterium.CDS.2304_mRNA and Veillonellaceae_bacterium.CDS.1670_mRNA | -
rxn00313_c0: meso-2,6-diaminoheptanedioate carboxy-lyase (L-lysine-forming) | H+ + meso-2,6-Diaminopimelate -> CO2 + L-Lysine | cytosol | 4.1.1.20 | Veillonellaceae_bacterium.CDS.1124 and Veillonellaceae_bacterium.CDS.1124_mRNA | -

Genes: Veillonellaceae_bacterium.CDS.2281, Veillonellaceae_bacterium.CDS.2281_mRNA, Veillonellaceae_bacterium.CDS.1671_mRNA, Veillonellaceae_bacterium.CDS.1671, Veillonellaceae_bacterium.CDS.1124, Veillonellaceae_bacterium.CDS.1124_mRNA, Veillonellaceae_bacterium.CDS.2304, Veillonellaceae_bacterium.CDS.1670, Veillonellaceae_bacterium.CDS.2304_mRNA, Veillonellaceae_bacterium.CDS.1670_mRNA, Veillonellaceae_bacterium.CDS.747, Veillonellaceae_bacterium.CDS.747_mRNA, Veillonellaceae_bacterium.CDS.772, Veillonellaceae_bacterium.CDS.772_mRNA